One subsystem of Path2Models BMID000000141684, a genome-scale metabolic model of Agrobacterium vitis (strain S4 / ATCC BAA-846): 9 reactions and 30 genes.
The model assigns no subsystems; reactions are grouped by the KEGG pathway of their KEGG reaction, so a group may be only a fragment of its pathway. Arrows are two-way because the pipeline did not curate directions.

reaction | equation | compartment | EC | gene rule | PMID
ATP:D-glucose 6-phosphotransferase | H(+) + beta-D-glucose 6-phosphate(2-) + ADP ⇌ ATP + D-glucopyranose | intracellular | 2.7.1.1, 2.7.1.2 | Avi_0239 or Avi_5336 | -
dTDP-6-deoxy-L-talose:NADP+ 4-oxidoreductase | H(+) + dTDP-4-dehydro-6-deoxy-L-mannose(2-) + NADPH ⇌ NADP(+) + dTDP-6-deoxy-beta-L-mannose | intracellular | 1.1.1.133, 1.1.1.134 | Avi_1493 or Avi_1984 or MetaCyc_GH2Y_1131_MONOMER or MetaCyc_GH2Y_1489_MONOMER | -
dTDP-4-dehydro-6-deoxy-D-glucose 3,5-epimerase | dTDP-4-dehydro-6-deoxy-L-mannose(2-) ⇌ dTDP-4-dehydro-6-deoxy-alpha-D-glucose | intracellular | 5.1.3.13 | Avi_0628 or Avi_1490 or Avi_1988 or MetaCyc_GH2Y_496_MONOMER or MetaCyc_GH2Y_1129_MONOMER or MetaCyc_GH2Y_1491_MONOMER | -
dTDPglucose 4,6-hydro-lyase | H2O + dTDP-4-dehydro-6-deoxy-alpha-D-glucose ⇌ dTDP-alpha-D-glucose | intracellular | 4.2.1.46 | Avi_1491 or Avi_1505 or Avi_1986 or MetaCyc_GH2Y_1130_MONOMER or MetaCyc_GH2Y_1140_MONOMER or MetaCyc_GH2Y_1490_MONOMER | -
dTTP:alpha-D-glucose-1-phosphate thymidylyltransferase | H(+) + diphosphate(3-) + dTDP-alpha-D-glucose ⇌ H(+) + dTTP(3-) + alpha-D-glucose 1-phosphate(2-) | intracellular | 2.7.7.24, 2.7.7.33 | Avi_1494 or MetaCyc_GH2Y_1132_MONOMER or MetaCyc_GH2Y_1488_MONOMER | -
alpha-D-Glucose 1-phosphate 1,6-phosphomutase | beta-D-glucose 6-phosphate(2-) ⇌ alpha-D-glucose 1-phosphate(2-) | intracellular | 5.4.2.2, 5.4.2.5 | Avi_3763 | -
myo-Inositol:NAD+ 2-oxidoreductase | H(+) + NADH(2-) + 2,4,6/3,5-pentahydroxycyclohexanone ⇌ myo-inositol + NAD(+) | intracellular | 1.1.1.18 | Avi_0074 | -
1D-myo-Inositol 3-phosphate phosphohydrolase | H2O + 1D-myo-inositol 3-phosphate(2-) ⇌ myo-inositol + phosphate | intracellular | 3.1.3.25 | Avi_0902 or Avi_3672 or Avi_5608 or MetaCyc_GH2Y_694_MONOMER or MetaCyc_GH2Y_1460_MONOMER or MetaCyc_GH2Y_1461_MONOMER or MetaCyc_GH2Y_2798_MONOMER | -
1D-myo-inositol-3-phosphate lyase (isomerizing) | beta-D-glucose 6-phosphate(2-) ⇌ 1D-myo-inositol 3-phosphate(2-) | intracellular | 5.5.1.4 | - | -

Genes: Avi_0239, Avi_5336, Avi_0902, Avi_3672, Avi_5608, MetaCyc_GH2Y_694_MONOMER, MetaCyc_GH2Y_1460_MONOMER, MetaCyc_GH2Y_1461_MONOMER, MetaCyc_GH2Y_2798_MONOMER, Avi_1493, Avi_1984, MetaCyc_GH2Y_1131_MONOMER, MetaCyc_GH2Y_1489_MONOMER, Avi_0628, Avi_1490, Avi_1988, MetaCyc_GH2Y_496_MONOMER, MetaCyc_GH2Y_1129_MONOMER, MetaCyc_GH2Y_1491_MONOMER, Avi_1491, Avi_1505, Avi_1986, MetaCyc_GH2Y_1130_MONOMER, MetaCyc_GH2Y_1140_MONOMER, MetaCyc_GH2Y_1490_MONOMER, Avi_1494, MetaCyc_GH2Y_1132_MONOMER, MetaCyc_GH2Y_1488_MONOMER, Avi_3763, Avi_0074

Subsystem: Streptomycin biosynthesis